Model Exported from COBRA Toolbox (hongzhonglu/yeast_GEM_multi_omics_analysis): Transport [c, g]
Organism: Saccharomyces cerevisiae S288C
15 reactions and 3 genes.

- GDP-alpha-D-mannose (s_0743) + GMP (s_0783) → GDP-alpha-D-mannose (s_0744) + GMP (s_0782) in the cytoplasm. GDP-mannose antiport, encoded by VRG4.
- GDP-alpha-D-mannose (s_0743) ⇌ GDP-alpha-D-mannose (s_0744) in the cytoplasm. GDP-alpha-D-mannose transport, encoded by VRG4.
- UDP-D-galactose (s_1541) → UDP-D-galactose (s_1542) in the cytoplasm. UDPgalactose transport, encoded by HUT1.
- GDP (s_0740) ⇌ GDP (s_0739) in the cytoplasm. GDP transport, no gene assigned.
- H+ (s_0794) ⇌ H+ (s_0797) in the cytoplasm. H+ diffusion, no gene assigned.
- H2O (s_0803) ⇌ H2O (s_0806) in the cytoplasm. water diffusion, no gene assigned.
- ceramide backbone (s_3721) → ceramide backbone (s_3722) in the cytoplasm. ceramide transport, no gene assigned. pseudo-reaction part of the SLIMEr formalism (PR #112); units in mg/gDWh
- inositol phosphomannosylinositol phosphoceramide backbone (s_0859) → inositol phosphomannosylinositol phosphoceramide backbone (s_3723) in the cytoplasm. inositol phosphomannosylinositol phosphoceramide transport, no gene assigned. pseudo-reaction part of the SLIMEr formalism (PR #112); units in mg/gDWh
- inositol-P-ceramide backbone (s_0892) → inositol-P-ceramide backbone (s_3724) in the cytoplasm. inositol-P-ceramide transport, no gene assigned. pseudo-reaction part of the SLIMEr formalism (PR #112); units in mg/gDWh
- mannosylinositol phosphorylceramide backbone (s_1114) → mannosylinositol phosphorylceramide backbone (s_3725) in the cytoplasm. mannosylinositol phosphorylceramide transport, no gene assigned. pseudo-reaction part of the SLIMEr formalism (PR #112); units in mg/gDWh
- H2O + Ca(2+) + ATP → H+ + phosphate + Ca(2+) + ADP in the cytoplasm. Calcium-transporting ATPase 2 (EC 3.6.3.8) (Golgi Ca(2+)-ATPase), encoded by PMR1. added after new annotation (PR #142)
- phosphate (s_1322) ⇌ phosphate (s_1325) in the cytoplasm. phosphate transport, no gene assigned.
- UDP (s_1538) ⇌ UDP (s_1539) in the cytoplasm. UDP transport, no gene assigned. added after Gapfilling (PR #185); unknown transporter
- UMP (s_1545) ⇌ UMP (s_1546) in the cytoplasm. UMP transport, no gene assigned.
- UDP-N-acetyl-alpha-D-glucosamine (s_1544) ⇌ UDP-N-acetyl-alpha-D-glucosamine (s_4025) in the cytoplasm. UDP-N-acetyl-alpha-D-glucosamine transport, no gene assigned.

Genes: VRG4, HUT1, PMR1